One subsystem of manualGapfilling (sysbiolux/ISB705MetabolicNetworkModeling), a genome-scale metabolic model of Arabidopsis thaliana: 20 reactions and 23 genes.

1. Carbon-dioxide:ammonia ligase
   2 ATP_p + CO2_p + H2O_p + NH3_p <-> 2 ADP_p + Carbamoyl phosphate + Orthophosphate_p  (unknownCompartment6)
   Genes: CARB
   Note: GENE_LIST: AT1G29900
Gene Name:
Enzyme Name: Carbon-dioxide:ammonia ligase
EC: 6.3.4.16

2. glutamate-ammonia ligase (EC 6.3.1.2) precursor, chloroplast (clone lambdaAtgsl1) (pir||S18600); chloroplast and mitochondrial
   ATP_p + L-Glutamate_p + NH3_p <-> ADP_p + L-Glutamine_p + Orthophosphate_p  (unknownCompartment6)
   Genes: GLN1;5 or GLN1.3 or GS2 or GSR 1
   Note: GENE_LIST: AT1G48470 AT3G17820 AT5G35630 AT5G37600
Gene Name:
Enzyme Name: glutamate-ammonia ligase (EC 6.3.1.2) precursor, chloroplast (clone lambdaAtgsl1) (pir||S18600); chloroplast and mitochondrial
EC: 6.3.1.2

3. glutamate synthase, NADH-dependent glutamate synthase, located in plastid
   2-Oxoglutarate_p + H+_p + L-Glutamine_p + NADH -> 2 L-Glutamate_p + NAD+  (unknownCompartment6)
   Genes: GLT1
   Note: GENE_LIST: AT5G53460
Gene Name:
Enzyme Name: glutamate synthase, NADH-dependent glutamate synthase, located in plastid
EC: 1.4.1.14

4. glutamate synthase [NADH], chloroplast, putative
   2-Oxoglutarate_c + H+_c + L-Glutamine_c + NADPH -> 2 L-Glutamate_c + NADP+  (unknownCompartment3)
   Genes: GLT1
   Note: GENE_LIST: AT5G53460
Gene Name:
Enzyme Name: glutamate synthase [NADH], chloroplast, putative
EC: 1.4.1.13

5. glutamate dehydrogenase, putative
   H2O_c + L-Glutamate_c + NAD+ <-> 2-Oxoglutarate_c + H+_c + NADH + NH3_c  (unknownCompartment3)
   Genes: GDH3 or GDH2 or GDH1
   Note: GENE_LIST: AT3G03910 AT5G07440 AT5G18170
Gene Name:
Enzyme Name: glutamate dehydrogenase, putative
EC: 1.4.1.2 1.4.1.3

6. alanine aminotransferase, putative
   2-Oxoglutarate_c + L-Alanine_c <-> L-Glutamate_c + Pyruvate_c  (unknownCompartment3)
   Genes: AOAT2
   Note: GENE_LIST: AT1G70580
Gene Name:
Enzyme Name: alanine aminotransferase, putative glutamate:glyoxylate aminotransferase 1 (GGT1)
EC: 2.6.1.2

7. glutamine synthetase, putative, cytosolic
   ATP_c + L-Glutamate_c + NH3_c <-> ADP_c + L-Glutamine_c + Orthophosphate_c  (unknownCompartment3)
   Genes: GLN1;5 or GLN1.3 or GS2 or GSR 1
   Note: GENE_LIST: AT1G48470 AT3G17820 AT5G35630 AT5G37600
Gene Name:
Enzyme Name: glutamine synthetase, putative, cytosolic
EC: 6.3.1.2

8. Carbon-dioxide:ammonia ligase
   2 ADP_c + Carbamoyl phosphate + Orthophosphate_c <-> 2 ATP_c + CO2_c + H2O_c + NH3_c  (unknownCompartment3)
   Genes: CARB
   Note: GENE_LIST: AT1G29900
Gene Name:
Enzyme Name: Carbon-dioxide:ammonia ligase
EC: 6.3.4.16

9. glutathione synthetase (GSH2)
   ATP_c + Glycine_c + gamma-L-Glutamyl-L-cysteine -> ADP_c + Glutathione + Orthophosphate_c  (unknownCompartment3)
   Genes: GSH2
   Note: GENE_LIST: AT5G27380
Gene Name:
Enzyme Name: glutathione synthetase (GSH2)
EC: 6.3.2.3

10. carbamoyl-phosphate synthase family protein
   2 ATP_c + H2O_c + HCO3- + L-Glutamine_c -> 2 ADP_c + Carbamoyl phosphate + L-Glutamate_c + Orthophosphate_c  (unknownCompartment3)
   Genes: CARA
   Note: GENE_LIST: AT3G27740
Gene Name:
Enzyme Name: carbamoyl-phosphate synthase [glutamine-hydrolyzing] (CARA) / glutamine-dependent carbamoyl-phosphate synthase small subunit carbamoyl-phosphate synthase family protein
EC: 6.3.5.5

11. aspartate aminotransferase, cytoplasmic isozyme 2 / transaminase A (ASP4)
   L-Glutamate_c + Oxaloacetate_c <-> 2-Oxoglutarate_c + L-Aspartate_c  (unknownCompartment3)
   Genes: ASP4 or ASP1 or ASP5 or ASP3 or ASP2
   Note: GENE_LIST: AT1G62800 AT2G30970 AT4G31990 AT5G11520 AT5G19550
Gene Name:
Enzyme Name: aspartate aminotransferase, cytoplasmic isozyme 2 / transaminase A (ASP4)
EC: 2.6.1.1

12. glutamate-cysteine ligase / gamma-glutamylcysteine synthetase (GSH1)
   ATP_c + L-Cysteine + L-Glutamate_c -> ADP_c + Orthophosphate_c + gamma-L-Glutamyl-L-cysteine  (unknownCompartment3)
   Note: GENE_LIST:
Gene Name:
Enzyme Name: glutamate-cysteine ligase / gamma-glutamylcysteine synthetase (GSH1)
EC: 6.3.2.2

13. glutamate-tRNA ligase (glutamyl-tRNA synthetase) (GluRS), putative
   ATP_c + L-Glutamate_c + tRNA(Glu)_c -> AMP_c + L-Glutamyl-tRNA(Glu)_c + Pyrophosphate_c  (unknownCompartment3)
   Note: GENE_LIST:
Gene Name:
Enzyme Name: glutamate-tRNA ligase (glutamyl-tRNA synthetase) (GluRS), putative
EC: 6.1.1.24

14. GMP synthase [glutamine-hydrolyzing], putative / glutamine amidotransferase, putative
   ATP_c + H2O_c + L-Glutamine_c + Xanthosine 5'-phosphate -> AMP_c + GMP + L-Glutamate_c + Pyrophosphate_c  (unknownCompartment3)
   Genes: AT1G63660
   Note: GENE_LIST: AT1G63660
Gene Name:
Enzyme Name: GMP synthase [glutamine-hydrolyzing], putative / glutamine amidotransferase, putative
EC: 6.3.5.2 no EC found ath00230.gene

15. glutamine-tRNA ligase, putative / glutaminyl-tRNA synthetase, putative / GlnRS, putative
   ATP_c + L-Glutamine_c + tRNA(Gln)_c -> AMP_c + Glutaminyl-tRNA(Gln)_c + Pyrophosphate_c  (unknownCompartment3)
   Genes: OVA9
   Note: GENE_LIST: AT1G25350
Gene Name:
Enzyme Name: glutamine-tRNA ligase, putative / glutaminyl-tRNA synthetase, putative / GlnRS, putative
EC: 6.1.1.18

16. amidophosphoribosyltransferase / glutamine phosphoribosylpyrophosphate amidotransferase / phosphoribosyldiphosphate 5-amidotransferase
   5-Phospho-alpha-D-ribose 1-diphosphate + H2O_c + L-Glutamine_c -> 5-Phosphoribosylamine + L-Glutamate_c + Pyrophosphate_c  (unknownCompartment3)
   Genes: ASE1 or ASE2 or ASE3
   Note: GENE_LIST: AT2G16570 AT4G34740 AT4G38880
Gene Name:
Enzyme Name: amidophosphoribosyltransferase / glutamine phosphoribosylpyrophosphate amidotransferase / phosphoribosyldiphosphate 5-amidotransferase
EC: 2.4.2.14

17. glutamate dehydrogenase, putative, mitochondrial
   H2O_m + L-Glutamate_m + NAD+ <-> 2-Oxoglutarate_m + H+_m + NADH + NH3_m  (unknownCompartment5)
   Genes: AT1G51720
   Note: GENE_LIST: AT1G51720
Gene Name:
Enzyme Name: glutamate dehydrogenase, putative, mitochondrial
EC: 1.4.1.2 1.4.1.4

18. aspartate aminotransferase, mitochondrial / transaminase A (ASP1)
   L-Glutamate_m + Oxaloacetate_m <-> 2-Oxoglutarate_m + L-Aspartate_m  (unknownCompartment5)
   Genes: ASP4 or ASP1 or ASP5 or ASP3 or ASP2
   Note: GENE_LIST: AT1G62800 AT2G30970 AT4G31990 AT5G11520 AT5G19550
Gene Name:
Enzyme Name: aspartate aminotransferase, mitochondrial / transaminase A (ASP1)
EC: 2.6.1.1

19. glutamate-ammonia ligase (EC 6.3.1.2) precursor, chloroplast (clone lambdaAtgsl1) (pir||S18600); chloroplast and mitochondrial
   ATP_m + L-Glutamate_m + NH3_m <-> ADP_m + L-Glutamine_m + Orthophosphate_m  (unknownCompartment5)
   Genes: GLN1;5 or GLN1.3 or GS2 or GSR 1
   Note: GENE_LIST: AT1G48470 AT3G17820 AT5G35630 AT5G37600
Gene Name:
Enzyme Name: glutamate-ammonia ligase (EC 6.3.1.2) precursor, chloroplast (clone lambdaAtgsl1) (pir||S18600); chloroplast and mitochondrial
EC: 6.3.1.2

20. carbamoyl-phosphate synthase family protein
   2 ATP_m + H2O_m + HCO3- + L-Glutamine_m -> 2 ADP_m + Carbamoyl phosphate + L-Glutamate_m + Orthophosphate_m  (unknownCompartment5)
   Genes: CARA
   Note: GENE_LIST: AT3G27740
Gene Name:
Enzyme Name: carbamoyl-phosphate synthase family protein
EC: 6.3.5.5

Genes: GLT1, GDH3, GDH2, GDH1, AT1G51720, GLN1;5, GLN1.3, GS2, GSR 1, AOAT2, ASP4, ASP1, ASP5, ASP3, ASP2, GSH2, CARA, ASE1, ASE2, ASE3, AT1G63660, OVA9, CARB

Subsystem: Glutamate metabolism